BIOMASS in an organism or community that the file does not name
Subsystem of reduced_model_S34 (LewisLabUCSD/iCHO3K), a genome-scale metabolic model of an organism or community that the file does not name. It holds 6 reactions and 97 genes.

1. ATP maintenance, EC 3.6.1.15, 3.6.1.3, 3.6.1.5
   atp c10h12n5o13p3 + h2o -> H+ + phosphate + adp c10h12n5o10p2  (cytosol)
   Genes: Entpd8 or Entpd1 or Entpd3 or Ntpcr

2. Dna-Directed DNA Polymerase
   1.372 atp c10h12n5o13p3 + 0.2935 datp c10h12n5o12p3 + 0.2065 dctp c9h12n3o13p3 + 0.2065 dgtp c10h12n5o13p3 + 0.2935 dttp c10h13n2o14p3 + 1.372 h2o -> DNA + 1.372 H+ + 1.372 adp c10h12n5o10p2 + 1.372 phosphate + diphosphate  (nucleus)
   Genes: Rev3l and Pola2 and Polq and Pold1 and Polb and Pold3 and Pole2 and Poli and Pola1 and Pold2 and Rfc5 and Tent4a and LOC103163165 and Polk and Polm and Poln and Polg and Pole3 and Poll and Polh and Pold4 and Pole and Polg2 and Mybbp1a

3. biomass function of CHO non-producing cell line
   29.8303 atp c10h12n5o13p3 [cytosol] + 29.8303 h2o [cytosol] + 0.0954 DNA [nucleus] + 0.025686 glycogen, structure 2 (glycogenin-1,6-{7[1,4-glc], 4[1,4-glc]}) [cytosol] + 4.8676 Biomass Protein [cytosol] + rna (biomass) [cytosol] + 0.195325 Biomass Lipids [cytosol] -> 29.8303 H+ [cytosol] + 29.8303 phosphate [cytosol] + 29.8303 adp c10h12n5o10p2 [cytosol]

4. Lipid synthesis
   0.0146 1-alkyl 2-acylglycerol 3-phosphocholine [cytosol] + 0.167875 chsterol c [cytosol] + 0.010113 cardiolipin [cytosol] + 0.00685 Diacylglycerol [cytosol] + 0.0011 lysophosphatidylethanolamine [cytosol] + 0.0234 phosphatidate(2-) [cytosol] + 0.01535 1-phosphatidyl-1d-myo-inositol(1-) [cytosol] + 0.321388 phosphatidylcholine [cytosol] + 0.151313 phosphatidylethanolamine [cytosol] + 0.0186 phosphatidylglycerol(1-) [extracellular space] + 0.041225 phosphatidylserine [cytosol] + 0.214088 sphingomyelin betaine [cytosol] + 0.0141 triglyceride [cytosol] -> Biomass Lipids [cytosol]

5. Protein synthesis
   0.0625 l-argininium(1+) + 0.0511 l-aspartate(1-) + 1.306 atp c10h12n5o13p3 + 0.0511 l-asparagine + 2.306 h2o + 0.0645 l-glutamine + 0.0645 l-glutamate(1-) + 0.0771 l-alanine + 0.0543625 l-proline + 0.01845 l-methionine + 0.0182375 l-histidine + 0.0656 l-serine + 0.088025 glycine + 0.050425 l-threonine + 0.0202 l-cysteine + 0.038 l-isoleucine + 0.083 l-leucine + 0.0716 l-lysinium(1+) + 0.0337 l-phenylalanine + 0.0083 l-tryptophan + 0.0275125 l-tyrosine + 0.0518 l-valine + 2 gtp c10h12n5o14p3 -> amp c10h12n5o7p + 3.306 H+ + diphosphate + 2.306 phosphate + 0.306 adp c10h12n5o10p2 + Biomass Protein + 2 gdp c10h12n5o11p2  (cytosol)
   Genes: (Eif4g1 or Eif4g2 or Eif4g3) and Eif4e and Eif4ebp1 and Eif4ebp2 and Eif4ebp3 and Eif4e2 and Eif4e3 and Eif4e1b and (Eif4a1 or Eif4a3 or Eif4a2) and Eif3f and Eif4h and Eif4b and Eif3a and Eif3b and Eif3e and Eif3i and Eif3h and Eif3g and Eif3m and Eif3k and Eif3l and (Eef1a1 or Eef1a2) and Eef1b2 and Eef1d and Eef1e1 and Eef1g and Eef2

6. RNA synthesis
   0.104535 atp c10h12n5o13p3 + 0.102935 gtp c10h12n5o14p3 + 0.097355 ctp c9h12n3o14p3 + 0.085376 Uridine 5'-triphosphate -> 0.3902 diphosphate + rna (biomass)  (cytosol)
   Genes: LOC100766101 and Polr3b and Polr2b and Polr3e and Polr1a and Papola and Polr2e and Polrmt and Polr2f and Polr2c and LOC100759832 and Polr3g and Papolg and Polr1b and Polr3gl and Polr3f and Polr1e and Polr2d and Polr2k and Polr3a and Polr2h and Tent2 and Polr2g and Polr3d and Polr1c and Polr2l and Polr3c and Polr1d and Papolb and Ripor1 and Polr1h and Tut7 and Tut4 and Tut1 and Polr2a and Pnpt1 and LOC100759490